One subsystem of m9-EX_ac_e3.33Context_Model (extrevaro/e-merlin), a genome-scale metabolic model of Escherichia coli str. K-12 substr. MG1655: 75 reactions and 15 genes.
The model file names no subsystems; reactions are grouped by the subsystem or pathway that their identifiers have in BiGG, VMH, KEGG or MetaCyc, so a group may be only a fragment of its pathway.

1. Aldose reductase (acetol)
   Acetol cytosol + H+ + NADH -> (R)-Propane-1,2-diol + NAD+  (cytosol)
   Genes: gldA [b3945]

2. Glycerophosphodiester phosphodiesterase (Glycerophosphocholine), EC 3.1.4.2, 3.1.4.46
   Sn-Glycero-3-phosphocholine + H2O -> Choline C5H14NO + Glycerol 3-phosphate + H+  (cytosol)
   Genes: ugpQ [b3449]

3. Acyl-phosphate:glycerol-3-phosphate acyltransferase (C12:0)
   Dodecanoly-phosphate (n-C12:0) + Glycerol 3-phosphate -> 1-dodecanoyl-sn-glycerol 3-phosphate + H+ + Phosphate  (cytosol)
   Genes: plsY [b3059]

4. Acyl-phosphate:glycerol-3-phosphate acyltransferase (C14:0)
   Glycerol 3-phosphate + Tetradecanoyl-phosphate (n-C14:0) -> 1-tetradecanoyl-sn-glycerol 3-phosphate + H+ + Phosphate  (cytosol)
   Genes: plsY [b3059]

5. Acyl-phosphate:glycerol-3-phosphate acyltransferase (C14:1)
   Glycerol 3-phosphate + Tetradecanoyl-phosphate (n-C14:1) -> 1-tetradec-7-enoyl-sn-glycerol 3-phosphate + H+ + Phosphate  (cytosol)
   Genes: plsY [b3059]

6. Acyl-phosphate:glycerol-3-phosphate acyltransferase (C16:0)
   Glycerol 3-phosphate + Hexadecanoyl-phosphate (n-C16:0) -> 1-hexadecanoyl-sn-glycerol 3-phosphate + H+ + Phosphate  (cytosol)
   Genes: plsY [b3059]

7. 1-hexadecanoyl-sn-glycerol 3-phosphate O-acyltransferase (n-C16:0), EC 2.3.1.51
   1-hexadecanoyl-sn-glycerol 3-phosphate + Palmitoyl-ACP (n-C16:0ACP) -> Acyl carrier protein + 1,2-dihexadecanoyl-sn-glycerol 3-phosphate  (cytosol)
   Genes: plsC [b3018]

8. CDP-diacylglycerol synthetase (n-C16:0), EC 2.7.7.41
   CTP C9H12N3O14P3 + H+ + 1,2-dihexadecanoyl-sn-glycerol 3-phosphate -> CDP-1,2-dihexadecanoylglycerol + Diphosphate  (cytosol)
   Genes: cdsA [b0175]

9. Phosphatidylglycerol synthase (n-C16:0), EC 2.7.8.5
   CDP-1,2-dihexadecanoylglycerol + Glycerol 3-phosphate -> CMP C9H12N3O8P + H+ + Phosphatidylglycerophosphate (dihexadecanoyl, n-C16:0)  (cytosol)
   Genes: pgsA [b1912]

10. Phosphatidylglycerol phosphate phosphatase (n-C16:0), EC 3.1.3.27
   H2O + Phosphatidylglycerophosphate (dihexadecanoyl, n-C16:0) -> Phosphatidylglycerol (dihexadecanoyl, n-C16:0) + Phosphate  (cytosol)
   Genes: pgpA [b0418] or pgpB [b1278]

11. Phosphatidylserine syntase (n-C16:0), EC 2.7.8.8
   CDP-1,2-dihexadecanoylglycerol + L-Serine -> CMP C9H12N3O8P + H+ + Phosphatidylserine (dihexadecanoyl, n-C16:0)  (cytosol)
   Genes: pssA [b2585]

12. Phosphatidylserine decarboxylase (n-C16:0), EC 4.1.1.65
   H+ + Phosphatidylserine (dihexadecanoyl, n-C16:0) -> CO2 + Phosphatidylethanolamine (dihexadecanoyl, n-C16:0)  (cytosol)
   Genes: psd [b4160]

13. Phosphatidate phosphatase (n-C16:0), EC 3.1.3.4
   H2O + 1,2-dihexadecanoyl-sn-glycerol 3-phosphate -> 1,2-Diacyl-sn-glycerol (dihexadecanoyl, n-C16:0) + Phosphate  (cytosol)
   Genes: pgpB [b1278]

14. Acyl-phosphate:glycerol-3-phosphate acyltransferase (C16:1)
   Glycerol 3-phosphate + Hexadecanoyl-phosphate (n-C16:1) -> 1-hexadec-9-enoyl-sn-glycerol 3-phosphate + H+ + Phosphate  (cytosol)
   Genes: plsY [b3059]

15. 1-hexadec-7-enoyl-sn-glycerol 3-phosphate O-acyltransferase (n-C16:1), EC 2.3.1.51
   1-hexadec-9-enoyl-sn-glycerol 3-phosphate + Cis-hexadec-9-enoyl-[acyl-carrier protein] (n-C16:1) -> Acyl carrier protein + 1,2-dihexadec-9-enoyl-sn-glycerol 3-phosphate  (cytosol)
   Genes: plsC [b3018]

16. CDP-diacylglycerol synthetase (n-C16:1), EC 2.7.7.41
   CTP C9H12N3O14P3 + H+ + 1,2-dihexadec-9-enoyl-sn-glycerol 3-phosphate -> CDP-1,2-dihexadec-9-enoylglycerol + Diphosphate  (cytosol)
   Genes: cdsA [b0175]

17. Phosphatidylglycerol synthase (n-C16:1), EC 2.7.8.5
   CDP-1,2-dihexadec-9-enoylglycerol + Glycerol 3-phosphate -> CMP C9H12N3O8P + H+ + Phosphatidylglycerophosphate (dihexadec-9-enoyl, n-C16:1)  (cytosol)
   Genes: pgsA [b1912]

18. Phosphatidylglycerol phosphate phosphatase (n-C16:1), EC 3.1.3.27
   H2O + Phosphatidylglycerophosphate (dihexadec-9-enoyl, n-C16:1) -> Phosphatidylglycerol (dihexadec-9-enoyl, n-C16:1) + Phosphate  (cytosol)
   Genes: pgpA [b0418] or pgpB [b1278]

19. Phosphatidylserine syntase (n-C16:1), EC 2.7.8.8
   CDP-1,2-dihexadec-9-enoylglycerol + L-Serine -> CMP C9H12N3O8P + H+ + Phosphatidylserine (dihexadec-9-enoyl, n-C16:1)  (cytosol)
   Genes: pssA [b2585]

20. Phosphatidylserine decarboxylase (n-C16:1), EC 4.1.1.65
   H+ + Phosphatidylserine (dihexadec-9-enoyl, n-C16:1) -> CO2 + Phosphatidylethanolamine (dihexadec-9enoyl, n-C16:1)  (cytosol)
   Genes: psd [b4160]

21. Phosphatidate phosphatase (n-C16:1)
   H2O + 1,2-dihexadec-9-enoyl-sn-glycerol 3-phosphate -> 1,2-Diacyl-sn-glycerol (dihexadec-9-enoyl, n-C16:1) + Phosphate  (cytosol)
   Genes: pgpB [b1278]

22. Acyl-phosphate:glycerol-3-phosphate acyltransferase (C18:0)
   Glycerol 3-phosphate + Octadecanoyl-phosphate (n-C18:0) -> 1-octadecanoyl-sn-glycerol 3-phosphate + H+ + Phosphate  (cytosol)
   Genes: plsY [b3059]

23. Acyl-phosphate:glycerol-3-phosphate acyltransferase (C18:1)
   Glycerol 3-phosphate + Octadecanoyl-phosphate (n-C18:1) -> 1-octadec-11-enoyl-sn-glycerol 3-phosphate + H+ + Phosphate  (cytosol)
   Genes: plsY [b3059]

24. 1-octadec-7-enoyl-sn-glycerol 3-phosphate O-acyltransferase (n-C18:1), EC 2.3.1.51
   1-octadec-11-enoyl-sn-glycerol 3-phosphate + Cis-octadec-11-enoyl-[acyl-carrier protein] (n-C18:1) -> Acyl carrier protein + 1,2-dioctadec-11-enoyl-sn-glycerol 3-phosphate  (cytosol)
   Genes: plsC [b3018]

25. CDP-diacylglycerol synthetase (n-C18:1), EC 2.7.7.41
   CTP C9H12N3O14P3 + H+ + 1,2-dioctadec-11-enoyl-sn-glycerol 3-phosphate -> CDP-1,2-dioctadec-11-enoylglycerol + Diphosphate  (cytosol)
   Genes: cdsA [b0175]

26. Phosphatidylglycerol synthase (n-C18:1), EC 2.7.8.5
   CDP-1,2-dioctadec-11-enoylglycerol + Glycerol 3-phosphate -> CMP C9H12N3O8P + H+ + Phosphatidylglycerophosphate (dioctadec-11-enoyl, n-C18:1)  (cytosol)
   Genes: pgsA [b1912]

27. Phosphatidylglycerol phosphate phosphatase (n-C18:1), EC 3.1.3.27
   H2O + Phosphatidylglycerophosphate (dioctadec-11-enoyl, n-C18:1) -> Phosphatidylglycerol (dioctadec-11-enoyl, n-C18:1) + Phosphate  (cytosol)
   Genes: pgpA [b0418] or pgpB [b1278]

28. Phosphatidylserine syntase (n-C18:1), EC 2.7.8.8
   CDP-1,2-dioctadec-11-enoylglycerol + L-Serine -> CMP C9H12N3O8P + H+ + Phosphatidylserine (dioctadec-11-enoyl, n-C18:1)  (cytosol)
   Genes: pssA [b2585]

29. Phosphatidylserine decarboxylase (n-C18:1), EC 4.1.1.65
   H+ + Phosphatidylserine (dioctadec-11-enoyl, n-C18:1) -> CO2 + Phosphatidylethanolamine (dioctadec-11-enoyl, n-C18:1)  (cytosol)
   Genes: psd [b4160]

30. Phosphatidate phosphatase (n-C18:1)
   H2O + 1,2-dioctadec-11-enoyl-sn-glycerol 3-phosphate -> 1,2-Diacyl-sn-glycerol (dioctadec-11-enoyl, n-C18:1) + Phosphate  (cytosol)
   Genes: pgpB [b1278]

31. Glycerol-3-phosphate acyltransferase (C16:0), EC 2.3.1.15
   Glycerol 3-phosphate + Palmitoyl-ACP (n-C16:0ACP) -> 1-hexadecanoyl-sn-glycerol 3-phosphate + Acyl carrier protein  (cytosol)
   Genes: acpP [b1094] and plsB [b4041]

32. Glycerol-3-phosphate acyltransferase (C16:1), EC 2.3.1.15
   Glycerol 3-phosphate + Cis-hexadec-9-enoyl-[acyl-carrier protein] (n-C16:1) -> 1-hexadec-9-enoyl-sn-glycerol 3-phosphate + Acyl carrier protein  (cytosol)
   Genes: acpP [b1094] and plsB [b4041]

33. Glycerol-3-phosphate acyltransferase (C18:1), EC 2.3.1.15
   Glycerol 3-phosphate + Cis-octadec-11-enoyl-[acyl-carrier protein] (n-C18:1) -> 1-octadec-11-enoyl-sn-glycerol 3-phosphate + Acyl carrier protein  (cytosol)
   Genes: acpP [b1094] and plsB [b4041]

34. Glycerophosphodiester phosphodiesterase (Glycerophosphocholine), EC 3.1.4.2, 3.1.4.46
   Sn-Glycero-3-phosphocholine + H2O -> Choline C5H14NO + Glycerol 3-phosphate + H+  (periplasm)
   Genes: glpQ [b2239]

35. Glycerophosphodiester phosphodiesterase (Glycerophosphoethanolamine), EC 3.1.4.2, 3.1.4.46
   Sn-Glycero-3-phosphoethanolamine + H2O -> Ethanolamine + Glycerol 3-phosphate + H+  (cytosol)
   Genes: ugpQ [b3449]

36. Glycerophosphodiester phosphodiesterase (Glycerophosphoethanolamine), EC 3.1.4.2, 3.1.4.46
   Sn-Glycero-3-phosphoethanolamine + H2O -> Ethanolamine + Glycerol 3-phosphate + H+  (periplasm)
   Genes: glpQ [b2239]

37. Glycerophosphodiester phosphodiesterase (Glycerophosphoserine), EC 3.1.4.46
   Glycerophosphoserine + H2O -> Glycerol 3-phosphate + H+ + L-Serine  (cytosol)
   Genes: ugpQ [b3449]

38. Phosphatidylserine syntase (n-C12:0), EC 2.7.8.8
   CDP-1,2-didodecanoylglycerol + L-Serine -> CMP C9H12N3O8P + H+ + Phosphatidylserine (didodecanoyl, n-C12:0)  (cytosol)
   Genes: pssA [b2585]

39. Phosphatidylserine decarboxylase (n-C12:0), EC 4.1.1.65
   H+ + Phosphatidylserine (didodecanoyl, n-C12:0) -> CO2 + Phosphatidylethanolamine (didodecanoyl, n-C12:0)  (cytosol)
   Genes: psd [b4160]

40. Phosphatidylserine syntase (n-C14:0)
   CDP-1,2-ditetradecanoylglycerol + L-Serine -> CMP C9H12N3O8P + H+ + Phosphatidylserine (ditetradecanoyl, n-C14:0)  (cytosol)
   Genes: pssA [b2585]

41. Phosphatidylserine decarboxylase (n-C14:0)
   H+ + Phosphatidylserine (ditetradecanoyl, n-C14:0) -> CO2 + Phosphatidylethanolamine (ditetradecanoyl, n-C14:0)  (cytosol)
   Genes: psd [b4160]

42. Phosphatidylserine syntase (n-C14:1)
   CDP-1,2-ditetradec-7-enoylglycerol + L-Serine -> CMP C9H12N3O8P + H+ + Phosphatidylserine (ditetradec-7-enoyl, n-C14:1)  (cytosol)
   Genes: pssA [b2585]

43. Phosphatidylserine decarboxylase (n-C14:1)
   H+ + Phosphatidylserine (ditetradec-7-enoyl, n-C14:1) -> CO2 + Phosphatidylethanolamine (ditetradec-7-enoyl, n-C14:1)  (cytosol)
   Genes: psd [b4160]

44. Phosphatidylserine syntase (n-C18:0), EC 2.7.8.8
   CDP-1,2-dioctadecanoylglycerol + L-Serine -> CMP C9H12N3O8P + H+ + Phosphatidylserine (dioctadecanoyl, n-C18:0)  (cytosol)
   Genes: pssA [b2585]

45. Phosphatidylserine decarboxylase (n-C18:0), EC 4.1.1.65
   H+ + Phosphatidylserine (dioctadecanoyl, n-C18:0) -> CO2 + Phosphatidylethanolamine (dioctadecanoyl, n-C18:0)  (cytosol)
   Genes: psd [b4160]

46. Glycerophosphodiester phosphodiesterase (Glycerophosphoserine), EC 3.1.4.46
   Glycerophosphoserine + H2O -> Glycerol 3-phosphate + H+ + L-Serine  (periplasm)
   Genes: glpQ [b2239]

47. Glycerophosphodiester phosphodiesterase (Glycerophosphoglycerol), EC 3.1.4.46
   Glycerophosphoglycerol + H2O -> Glycerol 3-phosphate + Glycerol + H+  (cytosol)
   Genes: ugpQ [b3449]

48. Glycerophosphodiester phosphodiesterase (Glycerophosphoglycerol), EC 3.1.4.46
   Glycerophosphoglycerol + H2O -> Glycerol 3-phosphate + Glycerol + H+  (periplasm)
   Genes: glpQ [b2239]

49. Cardiolipin synthase (periplasmic, n-C16:0)
   2 Phosphatidylglycerol (dihexadecanoyl, n-C16:0) <-> Cardiolipin (tetrahexadecanoyl, n-C16:0) + Glycerol  (periplasm)
   Genes: clsB [b0789] or clsA [b1249]

50. Cardiolipin synthase (periplasmic, n-C16:1)
   2 Phosphatidylglycerol (dihexadec-9-enoyl, n-C16:1) <-> Cardiolipin (tetrahexadec-9-enoyl, n-C16:1) + Glycerol  (periplasm)
   Genes: clsB [b0789] or clsA [b1249]

51. Cardiolipin synthase (periplasmic, n-C18:1)
   2 Phosphatidylglycerol (dioctadec-11-enoyl, n-C18:1) <-> Cardiolipin (tetraoctadec-11-enoyl, n-C18:1) + Glycerol  (periplasm)
   Genes: clsB [b0789] or clsA [b1249]

52. Glycerophosphodiester phosphodiesterase (Glycerophosphoinositol), EC 3.1.4.44
   Sn-Glycero-3-phospho-1-inositol + H2O -> Glycerol 3-phosphate + H+ + Myo-Inositol  (cytosol)
   Genes: ugpQ [b3449]

53. Glycerophosphodiester phosphodiesterase (Glycerophosphoinositol), EC 3.1.4.44
   Sn-Glycero-3-phospho-1-inositol + H2O -> Glycerol 3-phosphate + H+ + Myo-Inositol  (periplasm)
   Genes: glpQ [b2239]

54. Phosphatidate phosphatase (n-C12:0)
   H2O + 1,2-didodecanoyl-sn-glycerol 3-phosphate -> 1,2-Diacyl-sn-glycerol (didodecanoyl, n-C12:0) + Phosphate  (cytosol)
   Genes: pgpB [b1278]

55. Phosphatidate phosphatase (periplasmic, n-C12:0)
   H2O + 1,2-didodecanoyl-sn-glycerol 3-phosphate -> 1,2-Diacyl-sn-glycerol (didodecanoyl, n-C12:0) + Phosphate  (periplasm)
   Genes: pgpB [b1278]

56. Phosphatidate phosphatase (n-C14:0)
   H2O + 1,2-ditetradecanoyl-sn-glycerol 3-phosphate -> 1,2-Diacyl-sn-glycerol (ditetradecanoyl, n-C14:0) + Phosphate  (cytosol)
   Genes: pgpB [b1278]

57. Phosphatidate phosphatase (periplasmic, n-C14:0)
   H2O + 1,2-ditetradecanoyl-sn-glycerol 3-phosphate -> 1,2-Diacyl-sn-glycerol (ditetradecanoyl, n-C14:0) + Phosphate  (periplasm)
   Genes: pgpB [b1278]

58. Phosphatidate phosphatase (n-C14:1)
   H2O + 1,2-ditetradec-7-enoyl-sn-glycerol 3-phosphate -> 1,2-Diacyl-sn-glycerol (ditetradec-7-enoyl, n-C14:1) + Phosphate  (cytosol)
   Genes: pgpB [b1278]

59. Phosphatidate phosphatase (periplasmic, n-C14:1)
   H2O + 1,2-ditetradec-7-enoyl-sn-glycerol 3-phosphate -> 1,2-Diacyl-sn-glycerol (ditetradec-7-enoyl, n-C14:1) + Phosphate  (periplasm)
   Genes: pgpB [b1278]

60. Phosphatidate phosphatase (periplasmic, n-C16:0), EC 3.1.3.4
   H2O + 1,2-dihexadecanoyl-sn-glycerol 3-phosphate -> 1,2-Diacyl-sn-glycerol (dihexadecanoyl, n-C16:0) + Phosphate  (periplasm)
   Genes: pgpB [b1278]

61. Phosphatidate phosphatase (periplasmic, n-C16:1)
   H2O + 1,2-dihexadec-9-enoyl-sn-glycerol 3-phosphate -> 1,2-Diacyl-sn-glycerol (dihexadec-9-enoyl, n-C16:1) + Phosphate  (periplasm)
   Genes: pgpB [b1278]

62. Phosphatidate phosphatase (n-C18:0)
   H2O + 1,2-dioctadecanoyl-sn-glycerol 3-phosphate -> 1,2-Diacyl-sn-glycerol (dioctadecanoyl, n-C18:0) + Phosphate  (cytosol)
   Genes: pgpB [b1278]

63. Phosphatidate phosphatase (periplasmic, n-C18:0)
   H2O + 1,2-dioctadecanoyl-sn-glycerol 3-phosphate -> 1,2-Diacyl-sn-glycerol (dioctadecanoyl, n-C18:0) + Phosphate  (periplasm)
   Genes: pgpB [b1278]

64. Phosphatidate phosphatase (periplasmic, n-C18:1)
   H2O + 1,2-dioctadec-11-enoyl-sn-glycerol 3-phosphate -> 1,2-Diacyl-sn-glycerol (dioctadec-11-enoyl, n-C18:1) + Phosphate  (periplasm)
   Genes: pgpB [b1278]

65. Phosphatidylglycerol phosphate phosphatase (n-C14:0), EC 3.1.3.27
   H2O + Phosphatidylglycerophosphate (didodecanoyl, n-C12:0) -> Phosphatidylglycerol (didodecanoyl, n-C12:0) + Phosphate  (cytosol)
   Genes: pgpA [b0418] or pgpB [b1278]

66. Phosphatidylglycerol phosphate phosphatase (periplasm, n-C14:0), EC 3.1.3.27
   H2O + Phosphatidylglycerophosphate (didodecanoyl, n-C12:0) -> Phosphatidylglycerol (didodecanoyl, n-C12:0) + Phosphate  (periplasm)
   Genes: pgpA [b0418] or pgpB [b1278]

67. Phosphatidylglycerol phosphate phosphatase (n-C14:0)
   H2O + Phosphatidylglycerophosphate (ditetradecanoyl, n-C14:0) -> Phosphatidylglycerol (ditetradecanoyl, n-C14:0) + Phosphate  (cytosol)
   Genes: pgpA [b0418] or pgpB [b1278]

68. Phosphatidylglycerol phosphate phosphatase (periplasm, n-C14:0)
   H2O + Phosphatidylglycerophosphate (ditetradecanoyl, n-C14:0) -> Phosphatidylglycerol (ditetradecanoyl, n-C14:0) + Phosphate  (periplasm)
   Genes: pgpA [b0418] or pgpB [b1278]

69. Phosphatidylglycerol phosphate phosphatase (n-C14:1)
   H2O + Phosphatidylglycerophosphate (ditetradec-7-enoyl, n-C14:1) -> Phosphatidylglycerol (ditetradec-7-enoyl, n-C14:1) + Phosphate  (cytosol)
   Genes: pgpA [b0418] or pgpB [b1278]

70. Phosphatidylglycerol phosphate phosphatase (periplasm, n-C14:1)
   H2O + Phosphatidylglycerophosphate (ditetradec-7-enoyl, n-C14:1) -> Phosphatidylglycerol (ditetradec-7-enoyl, n-C14:1) + Phosphate  (periplasm)
   Genes: pgpA [b0418] or pgpB [b1278]

71. Phosphatidylglycerol phosphate phosphatase (periplasm, n-C16:0), EC 3.1.3.27
   H2O + Phosphatidylglycerophosphate (dihexadecanoyl, n-C16:0) -> Phosphatidylglycerol (dihexadecanoyl, n-C16:0) + Phosphate  (periplasm)
   Genes: pgpA [b0418] or pgpB [b1278]

72. Phosphatidylglycerol phosphate phosphatase (periplasm, n-C16:1), EC 3.1.3.27
   H2O + Phosphatidylglycerophosphate (dihexadec-9-enoyl, n-C16:1) -> Phosphatidylglycerol (dihexadec-9-enoyl, n-C16:1) + Phosphate  (periplasm)
   Genes: pgpA [b0418] or pgpB [b1278]

73. Phosphatidylglycerol phosphate phosphatase (n-C18:0), EC 3.1.3.27
   H2O + Phosphatidylglycerophosphate (dioctadecanoyl, n-C18:0) -> Phosphatidylglycerol (dioctadecanoyl, n-C18:0) + Phosphate  (cytosol)
   Genes: pgpA [b0418] or pgpB [b1278]

74. Phosphatidylglycerol phosphate phosphatase (periplasm, n-C18:0), EC 3.1.3.27
   H2O + Phosphatidylglycerophosphate (dioctadecanoyl, n-C18:0) -> Phosphatidylglycerol (dioctadecanoyl, n-C18:0) + Phosphate  (periplasm)
   Genes: pgpA [b0418] or pgpB [b1278]

75. Phosphatidylglycerol phosphate phosphatase (periplasm, n-C18:1), EC 3.1.3.27
   H2O + Phosphatidylglycerophosphate (dioctadec-11-enoyl, n-C18:1) -> Phosphatidylglycerol (dioctadec-11-enoyl, n-C18:1) + Phosphate  (periplasm)
   Genes: pgpA [b0418] or pgpB [b1278]

Genes: plsC, gldA, plsY, clsB, clsA, cdsA, acpP, plsB, ugpQ, glpQ, pgpB, pgpA, pgsA, psd, pssA

Subsystem: Glycerophospholipid metabolism